One subsystem of Path2Models BMID000000142034, a genome-scale metabolic model of Pseudomonas putida (strain W619): 27 reactions and 32 genes.
The model assigns no subsystems; reactions are grouped by the KEGG pathway of their KEGG reaction, so a group may be only a fragment of its pathway. Arrows are two-way because the pipeline did not curate directions.

reaction | equation | compartment | EC | gene rule | PMID
5,10-Methylenetetrahydrofolate:dUMP C-methyltransferase | (6R)-5,10-methylenetetrahydrofolate + dUMP ⇌ dTMP + dihydrofolate(2-) | intracellular | 2.1.1.45 | PputW619_0324 or MetaCyc_GHHJ_325_MONOMER | -
5,6,7,8-tetrahydrofolate:NAD+ oxidoreductase | H(+) + NADH(2-) + dihydrofolate(2-) ⇌ (6S)-5,6,7,8-tetrahydrofolate + NAD(+) | intracellular | 1.5.1.3 | PputW619_0333 or PputW619_0808 | -
dihydrofolate:NAD+ oxidoreductase | H(+) + NADH(2-) + folate ⇌ dihydrofolate(2-) + NAD(+) | intracellular | 1.5.1.3 | PputW619_0333 | -
5,6,7,8-tetrahydrofolate:NADP+ oxidoreductase | H(+) + dihydrofolate(2-) + NADPH ⇌ NADP(+) + (6S)-5,6,7,8-tetrahydrofolate | intracellular | 1.5.1.3 | PputW619_0333 or PputW619_0808 or MetaCyc_GHHJ_334_MONOMER | -
dihydrofolate:NADP+ oxidoreductase | H(+) + NADPH + folate ⇌ dihydrofolate(2-) + NADP(+) | intracellular | 1.5.1.3 | PputW619_0333 | -
5-methyltetrahydrofolate:NADP+ oxidoreductase | H(+) + (6R)-5,10-methylenetetrahydrofolate + NADPH ⇌ 5-methyltetrahydrofolate(2-) + NADP(+) | intracellular | 1.5.1.20, 1.7.99.5 | PputW619_0488 or PputW619_0801 | -
5-Methyltetrahydrofolate:L-homocysteine S-methyltransferase | L-methionine zwitterion + (6S)-5,6,7,8-tetrahydrofolate ⇌ homocysteine zwitterion + 5-methyltetrahydrofolate(2-) | intracellular | 2.1.1.13, 2.1.1.14 | PputW619_1888 or PputW619_0802 or MetaCyc_GHHJ_1932_MONOMER | -
5-methyltetrahydrofolate:NAD+ oxidoreductase | H(+) + NADH(2-) + (6R)-5,10-methylenetetrahydrofolate ⇌ 5-methyltetrahydrofolate(2-) + NAD(+) | intracellular | 1.5.1.20 | PputW619_0488 or PputW619_0801 or MetaCyc_GHHJ_811_MONOMER or MetaCyc_GHHJ_489_MONOMER | -
5-methyltetrahydrofolate:ferredoxin oxidoreductase | 2 H(+) + 2 reduced ferredoxin + (6R)-5,10-methylenetetrahydrofolate ⇌ 2 oxidized ferredoxin + 5-methyltetrahydrofolate(2-) | intracellular | 1.5.7.1 | PputW619_0488 or PputW619_0801 or MetaCyc_GHHJ_811_MONOMER | -
Trimethylsulfonium:tetrahydrofolate N-methyltransferase | H(+) + 5-methyltetrahydrofolate(2-) + dimethyl sulfide ⇌ trimethylsulfonium + (6S)-5,6,7,8-tetrahydrofolate | intracellular | 2.1.1.19 | - | -
10-Formyltetrahydrofolate:5'-phosphoribosylglycinamide formyltransferase | H(+) + N(2)-formyl-N(1)-(5-phospho-D-ribosyl)glycinamide(2-) + (6S)-5,6,7,8-tetrahydrofolate ⇌ 10-formyltetrahydrofolate(2-) + N(1)-(5-phospho-D-ribosyl)glycinamide(1-) | intracellular | 2.1.2.2 | PputW619_1222 or PputW619_4162 or PputW619_4612 or MetaCyc_GHHJ_1239_MONOMER | -
10-Formyltetrahydrofolate:5'-phosphoribosyl-5-amino-4-imidazolecarboxamide formyltransferase | 10-formyltetrahydrofolate(2-) + 5-amino-1-(5-phospho-D-ribosyl)imidazole-4-carboxamide(2-) ⇌ 5-formamido-1-(5-phospho-D-ribosyl)imidazole-4-carboxamide(2-) + (6S)-5,6,7,8-tetrahydrofolate | intracellular | 2.1.2.3 | PputW619_4612 or PputW619_1222 or PputW619_4162 or MetaCyc_GHHJ_4686_MONOMER | -
5,10-Methylenetetrahydrofolate:glycine hydroxymethyltransferase | (6R)-5,10-methylenetetrahydrofolate + H2O + glycine ⇌ L-serine + (6S)-5,6,7,8-tetrahydrofolate | intracellular | 2.1.2.1 | PputW619_4513 or PputW619_4885 or PputW619_4232 or PputW619_5019 or MetaCyc_GHHJ_4578_MONOMER or MetaCyc_GHHJ_4968_MONOMER | -
S-aminomethyldihydrolipoylprotein:(6S)-tetrahydrofolate aminomethyltransferase (ammonia-forming) | NH4(+) + dihydrolipoylprotein + (6R)-5,10-methylenetetrahydrofolate ⇌ (6S)-5,6,7,8-tetrahydrofolate + S(8)-aminomethyldihydrolipoylprotein | intracellular | 2.1.2.10 | PputW619_4232 or PputW619_5019 or PputW619_4513 or PputW619_4885 | -
10-Formyltetrahydrofolate amidohydrolase | H2O + 10-formyltetrahydrofolate(2-) ⇌ H(+) + formate + (6S)-5,6,7,8-tetrahydrofolate | intracellular | 3.5.1.10 | PputW619_1007 or PputW619_4880 or MetaCyc_GHHJ_1018_MONOMER or MetaCyc_GHHJ_4963_MONOMER | -
Formate:tetrahydrofolate ligase (ADP-forming) | ATP + formate + (6S)-5,6,7,8-tetrahydrofolate ⇌ 10-formyltetrahydrofolate(2-) + ADP + phosphate | intracellular | 3.5.4.9, 6.3.4.3 | PputW619_1222 or PputW619_4162 or PputW619_4612 | -
5,10-Methenyltetrahydrofolate 5-hydrolase (decyclizing) | H2O + (6R)-5,10-methenyltetrahydrofolate ⇌ H(+) + 10-formyltetrahydrofolate(2-) | intracellular | 3.5.4.9, 6.3.4.3 | PputW619_1739 or MetaCyc_GHHJ_1778_MONOMER | -
10-Formyltetrahydrofolate:L-methionyl-tRNA N-formyltransferase | (6S)-5,6,7,8-tetrahydrofolate + N-formylmethionyl-tRNA(fMet) ⇌ 10-formyltetrahydrofolate(2-) + Met-tRNA(Met) | intracellular | 2.1.2.9 | PputW619_0086 | -
R04326 | H2O + N(1)-(5-phospho-D-ribosyl)glycinamide(1-) + (6R)-5,10-methenyltetrahydrofolate ⇌ 2 H(+) + N(2)-formyl-N(1)-(5-phospho-D-ribosyl)glycinamide(2-) + (6S)-5,6,7,8-tetrahydrofolate | intracellular | 2.1.2.2 | PputW619_1222 or PputW619_4162 | -
5,6,7,8-tetrahydrofolate:NAD+ oxidoreductase | 2 H(+) + 2 NADH(2-) + folate ⇌ (6S)-5,6,7,8-tetrahydrofolate + 2 NAD(+) | intracellular | 1.5.1.3 | PputW619_0333 | -
5,10-methylenetetrahydrofolate:NAD+ oxidoreductase | (6R)-5,10-methylenetetrahydrofolate + NAD(+) ⇌ NADH(2-) + (6R)-5,10-methenyltetrahydrofolate | intracellular | 1.5.1.15, 1.5.1.5 | PputW619_1739 or MetaCyc_GHHJ_1778_MONOMER | -
5,10-methylenetetrahydrofolate:NADP+ oxidoreductase | (6R)-5,10-methylenetetrahydrofolate + NADP(+) ⇌ (6R)-5,10-methenyltetrahydrofolate + NADPH | intracellular | 1.5.1.5 | PputW619_1739 or MetaCyc_GHHJ_1778_MONOMER | -
5-Formyltetrahydrofolate cyclo-ligase (ADP-forming) | H(+) + ATP + 5-Formyltetrahydrofolate ⇌ H(+) + (6R)-5,10-methenyltetrahydrofolate + ADP + phosphate | intracellular | 6.3.3.2 | PputW619_5029 | -
S-Aminomethyldihydrolipoylprotein:(6S)-tetrahydrofolate aminomethyltransferase (ammonia-forming) | H2O + (6R)-5,10-methenyltetrahydrofolate ⇌ H(+) + 5-Formyltetrahydrofolate | intracellular | 2.1.2.10 | PputW619_4232 or PputW619_5019 | -
5,6,7,8-tetrahydrofolate:NADP+ oxidoreductase | 2 H(+) + 2 NADPH + folate ⇌ 2 NADP(+) + (6S)-5,6,7,8-tetrahydrofolate | intracellular | 1.5.1.3 | PputW619_0333 | -
5-Formiminotetrahydrofolate:L-glutamate N-formiminotransferase | L-glutamate + 5-formimidoyltetrahydrofolate(2-) ⇌ N-formimidoyl-L-glutamate(1-) + (6S)-5,6,7,8-tetrahydrofolate | intracellular | 2.1.2.5, 4.3.1.4 | PputW619_0435 | -
5,10-Methylenetetrahydrofolate:D-alanine 2-hydroxymethyltransferase | D-alanine zwitterion + (6R)-5,10-methylenetetrahydrofolate + H2O ⇌ 2-methylserine zwitterion + (6S)-5,6,7,8-tetrahydrofolate | intracellular | 2.1.2.7 | PputW619_4232 or PputW619_4513 or PputW619_4885 or PputW619_5019 | -

Subsystem: One carbon pool by folate